Path2Models BMID000000141779: Fatty acid elongation
Organism: Streptococcus pyogenes serotype M28 (strain MGAS6180)
3 reactions and 4 genes.
The model assigns no subsystems; reactions are grouped by the KEGG pathway of their KEGG reaction, so a group may be only a fragment of its pathway. Arrows are two-way because the pipeline did not curate directions.

- CoA + 3-oxohexanoyl-CoA ⇌ acetyl-CoA(4-) + butanoyl-CoA in the intracellular. butanoyl-CoA:acetyl-CoA C-butanoyltransferase (EC 2.3.1.155, 2.3.1.16, 2.3.1.9), encoded by M28_Spy0117 or M28_Spy0420 or M28_Spy1385.
- H2O + palmitoyl-CoA ⇌ H(+) + palmitate + CoA in the intracellular. Palmitoyl-CoA hydrolase (EC 3.1.2.2, 3.1.2.22), encoded by M28_Spy0421.
- H2O + trans-dec-2-enoyl-CoA ⇌ (S)-3-hydroxydecanoyl-CoA in the intracellular. (S)-Hydroxydecanoyl-CoA hydro-lyase (EC 4.2.1.17, 4.2.1.74), no gene assigned.